One subsystem of Path2Models BMID000000141218, a genome-scale metabolic model of Burkholderia cenocepacia (strain AU 1054): 14 reactions and 39 genes.
The model assigns no subsystems; reactions are grouped by the KEGG pathway of their KEGG reaction, so a group may be only a fragment of its pathway. Arrows are two-way because the pipeline did not curate directions.

1. ATP:FMN adenylyltransferase, EC 2.7.7.2
   H(+) + ATP + flavin mononucleotide <-> diphosphate(3-) + FAD  (intracellular)
   Genes: Bcen_1900 or MetaCyc_GHKX_1945_MONOMER
   KEGG R00161

2. GTP 7,8-8,9-dihydrolase (diphosphate-forming), EC 3.5.4.25
   3 H2O + GTP <-> 2 H(+) + diphosphate(3-) + formate + 2,5-diamino-4-hydroxy-6-(5-phosphonatoribosylamino)pyrimidine(3-)  (intracellular)
   Genes: Bcen_0478 or Bcen_3636 or Bcen_4914 or MetaCyc_GHKX_3104_MONOMER or MetaCyc_GHKX_4560_MONOMER or MetaCyc_GHKX_3711_MONOMER or MetaCyc_GHKX_486_MONOMER
   KEGG R00425

3. 2,5-Diamino-6-hydroxy-4-(5-phosphoribosylamino)-pyrimidine 2-aminohydrolase, EC 3.5.4.26
   H(+) + H2O + 2,5-diamino-4-hydroxy-6-(5-phosphonatoribosylamino)pyrimidine(3-) <-> NH4(+) + 5-amino-6-(5-phospho-D-ribosylamino)uracil  (intracellular)
   Genes: Bcen_0481 or MetaCyc_GHKX_489_MONOMER
   KEGG R03459

4. 5-amino-6-(5-phosphoribitylamino)uracil:NADP+ 1'-oxidoreductase, EC 1.1.1.193
   H(+) + 5-amino-6-(5-phospho-D-ribosylamino)uracil + NADPH <-> 5-amino-6-(5-phospho-D-ribitylamino)uracil + NADP(+)  (intracellular)
   Genes: Bcen_0481 or MetaCyc_GHKX_489_MONOMER
   KEGG R03458

5. R07280, EC 3.1.3.-
   5-amino-6-(D-ribitylamino)uracil + phosphate <-> 5-amino-6-(5-phospho-D-ribitylamino)uracil + H2O  (intracellular)
   KEGG R07280

6. FMNH2:NADP+ oxidoreductase, EC 1.5.1.-, 1.5.1.29, 1.5.1.38, 1.5.1.39
   2 H(+) + flavin mononucleotide + NADPH <-> FMNH2 + NADP(+)  (intracellular)
   Genes: Bcen_3190 or Bcen_5790 or MetaCyc_GHKX_5868_MONOMER or MetaCyc_GHKX_3264_MONOMER or MetaCyc_GHKX_4782_MONOMER or MetaCyc_GHKX_5040_MONOMER or MetaCyc_GHKX_5247_MONOMER
   KEGG R05706

7. R09083, EC 1.14.99.40
   5,6-dimethylbenzimidazole + H2O + D-erythrose 4-phosphate(2-) <-> FMNH2 + dioxygen  (intracellular)
   Genes: Bcen_0341
   KEGG R09083

8. FMNH2:NAD+ oxidoreductase, EC 1.5.1.-, 1.5.1.29, 1.5.1.39, 1.5.1.41, 1.5.1.42
   2 H(+) + NADH(2-) + flavin mononucleotide <-> FMNH2 + NAD(+)  (intracellular)
   Genes: Bcen_3190 or Bcen_5790 or MetaCyc_GHKX_3058_MONOMER or MetaCyc_GHKX_3360_MONOMER or MetaCyc_GHKX_3678_MONOMER or MetaCyc_GHKX_4168_MONOMER or MetaCyc_GHKX_4674_MONOMER or MetaCyc_GHKX_4976_MONOMER or MetaCyc_GHKX_5526_MONOMER or MetaCyc_GHKX_782_MONOMER or MetaCyc_GHKX_888_MONOMER or MetaCyc_GHKX_1510_MONOMER or MetaCyc_GHKX_3052_MONOMER
   KEGG R05705

9. D-ribulose 5-phosphate formate-lyase (L-3,4-dihydroxybutan-2-one 4-phosphate-forming), EC 4.1.99.12
   H(+) + 1-deoxy-L-glycero-tetrulose 4-phosphate + formate <-> D-ribulose 5-phosphate(2-)  (intracellular)
   Genes: Bcen_0478 or Bcen_2077 or Bcen_4914 or MetaCyc_GHKX_4991_MONOMER or MetaCyc_GHKX_2122_MONOMER
   KEGG R07281

10. ATP:riboflavin 5'-phosphotransferase, EC 2.7.1.26
   H(+) + flavin mononucleotide + ADP <-> riboflavin + ATP  (intracellular)
   Genes: Bcen_1900 or MetaCyc_GHKX_1945_MONOMER
   KEGG R00549

11. 6,7-Dimethyl-8-(1-D-ribityl)lumazine:6,7-dimethyl-8-(1-D-ribityl)lumazine 2,3-butanediyltransferase, EC 2.5.1.9
   H(+) + riboflavin + 5-amino-6-(D-ribitylamino)uracil <-> H(+) + 2 6,7-dimethyl-8-(1-D-ribityl)lumazine  (intracellular)
   Genes: Bcen_0480 or Bcen_4568 or MetaCyc_GHKX_4643_MONOMER or MetaCyc_GHKX_485_MONOMER or MetaCyc_GHKX_488_MONOMER
   KEGG R00066

12. 5-amino-6-(D-ribitylamino)uracil butanedionetransferase, EC 2.5.1.78, 2.5.1.9
   H(+) + 6,7-dimethyl-8-(1-D-ribityl)lumazine + 2 H2O + phosphate <-> H(+) + 1-deoxy-L-glycero-tetrulose 4-phosphate + 5-amino-6-(D-ribitylamino)uracil  (intracellular)
   Genes: Bcen_0477 or MetaCyc_GHKX_485_MONOMER
   KEGG R04457

13. CTP:riboflavin 5'-phosphotransferase, EC 2.7.1.161
   H(+) + CDP + flavin mononucleotide <-> riboflavin + CTP(3-)  (intracellular)
   Genes: Bcen_1900
   KEGG R08574

14. GTP 8,9-hydrolase (phosphate-forming), EC 3.5.4.29
   3 H2O + GTP <-> 2 H(+) + 2-amino-5-formylamino-6-(1-D-ribosylamino)pyrimidin-4(3H)-one 5'-phosphate + 2 phosphate  (intracellular)
   Genes: MetaCyc_GHKX_3104_MONOMER or MetaCyc_GHKX_4560_MONOMER
   KEGG R07306

Subsystem: Riboflavin metabolism